Onion yellows phytoplasma OY-M SEED model (ModelSEED/ProjectNotebooks): Folate Biosynthesis
Organism: Onion yellows phytoplasma
8 reactions and 5 genes.

reaction | equation | compartment | EC | gene rule | PMID
2-Amino-4-hydroxy-6-hydroxymethyl-7,8-dihydropteridine:4- | ABEE + 6-hydroxymethyl dihydropterin <-> H2O + Dihydropteroate | cytosol | 2.5.1.15 | peg.581 | -
7,8-dihydropteroate:L-glutamate ligase (ADP-forming) | ATP + L-Glutamate + Dihydropteroate -> ADP + Phosphate + H+ + Dihydrofolate | cytosol | 6.3.2.12 | peg.7 | -
Dihydrofolate:NADP+ oxidoreductase | NADP + Dihydrofolate <-> NADPH + H+ + Folate | cytosol | 1.5.1.3 | peg.294 | -
5,6,7,8-Tetrahydrofolate:NADP+ oxidoreductase | NADP + Tetrahydrofolate <-> NADPH + H+ + Dihydrofolate | cytosol | 1.5.1.3 | peg.294 | -
ATP:2-amino-4-hydroxy-6-hydroxymethyl-7,8-dihydropteridine | ATP + 6-hydroxymethyl dihydropterin <-> AMP + 2-Amino-4-hydroxy-6-hydroxymethyl-7-8-dihydropteridinediphosphate | cytosol | 2.7.6.3 | peg.580 | -
2-Amino-4-hydroxy-6-hydroxymethyl-7,8-dihydropteridine- | ABEE + 2-Amino-4-hydroxy-6-hydroxymethyl-7-8-dihydropteridinediphosphate -> PPi + Dihydropteroate | cytosol | 2.5.1.15 | peg.581 | -
5,10-Methylenetetrahydrofolate:glycine hydroxymethyltransferase | H2O + Glycine + 5-10-Methylenetetrahydrofolate <-> L-Serine + Tetrahydrofolate | cytosol | 2.1.2.1 | peg.181 | -
Tetrahydrofolate:L-glutamate gamma-ligase (ADP-forming) | ATP + L-Glutamate + Tetrahydrofolate -> ADP + Phosphate + H+ + THF-L-glutamate | cytosol | 6.3.2.17 | peg.7 | -

Genes: peg.294, peg.7, peg.581, peg.580, peg.181